One subsystem of blankName (saracardoso/Metabolic_Models), a genome-scale metabolic model of Homo sapiens: 37 reactions and 37 genes.

- 1-pyrroline-5-carboxylate + 2 H2O + NAD+ → glutamate + H+ + NADH in the mitochondria. MAR03822 (EC 1.5.1.12), encoded by ALDH4A1. KEGG R00707; MetaNetX MNXR102301.
- AKG + 2 H+ + NADH + NH3 ⇌ glutamate + H2O + NAD+ in the mitochondria. MAR03802 (EC 1.4.1.3), encoded by GLUD1 or GLUD2. PMID 11254391, 3377777. KEGG R00243; MetaNetX MNXR100085.
- AKG + 2 H+ + NADPH + NH3 ⇌ glutamate + H2O + NADP+ in the mitochondria. MAR03804 (EC 1.4.1.3), encoded by GLUD1 or GLUD2. PMID 11254391, 3377777. KEGG R00248; MetaNetX MNXR100086.
- AKG + alanine ⇌ glutamate + pyruvate in the mitochondria. MAR04109 (EC 2.6.1.2), encoded by GPT2. PMID 15663181, 2088925, 454616. Rhea 19456, 19453; KEGG R00258; MetaNetX MNXR95698.
- 4-aminobutyrate + AKG ⇌ glutamate + succinate semialdehyde in the mitochondria. MAR04693 (EC 2.6.1.19), encoded by ABAT. KEGG R01648; MetaNetX MNXR95186.
- H2O + NADP+ + succinate semialdehyde → 2 H+ + NADPH + succinate in the mitochondria. MAR04287 (EC 1.2.1.16), encoded by LDHA. PMID 4066712, 7814412. Rhea 13214, 13213; KEGG R00714; MetaNetX MNXR104541.
- H2O + NAD+ + succinate semialdehyde → 2 H+ + NADH + succinate in the mitochondria. MAR04285 (EC 1.2.1.24, 1.2.1.16), encoded by ALDH5A1 or KIAA0319. PMID 3190233, 656447, 7616245, 7814412. Rhea 13218, 13217; KEGG R00713; MetaNetX MNXR104540. Closed in the default model.
- H+ + NADH + succinate semialdehyde → NAD+ + 4-Hydroxy-Butyrate in the mitochondria. Formation of 4-Hydroxy-Butyrate (EC 2.3.1.9), no gene assigned. PMID 9553943, 3126356.
- glutamine + pyruvate → 2-oxoglutaramate + alanine in the mitochondria. MAR04197 (EC 2.6.1.15, 2.6.1.63), encoded by AADAT or KYAT3. PMID 12850267, 1296212, 3003500, 4762917, 4797019, 4822504, 5059882. KEGG R00576; MetaNetX MNXR105309.
- 2-oxoglutaramate + H2O → AKG + H+ + NH3 in the mitochondria. MAR04115 (EC 3.5.1.3), encoded by NIT2. PMID 3003502, 319948, 4436326, 5114531, 894284. KEGG R00269; MetaNetX MNXR105306.
- AKG + aspartate → glutamate + OAA in the mitochondria. MAR03827 (EC 2.6.1.1), encoded by GOT2. PMID 3207426, 7499788, 7719646. KEGG R00355; MetaNetX MNXR96079. Closed in the default model.
- 3-sulfinoalanine + AKG + H+ → 3-sulfinylpyruvic acid + glutamate in the mitochondria. MAR03865 (EC 2.6.1.1, 2.6.1.7), encoded by GOT2. KEGG R02619. Closed in the default model.
- AKG + tyrosine → 4-hydroxyphenylpyruvate + glutamate in the mitochondria. MAR06780 (EC 2.6.1.5, 2.6.1.57, 2.6.1.1), encoded by GOT2 or TAT. KEGG R00734. Closed in the default model.
- asparagine + H2O → aspartate + H+ + NH3 in the mitochondria. MAR03862 (EC 3.4.19.5), encoded by ASRGL1 or ASPG. KEGG R00485; MetaNetX MNXR96056.
- acetyl-CoA + aspartate → CoA + H+ + N-acetyl-L-aspartate in the mitochondria. MAR08626, encoded by ASPNAT. KEGG R00487; MetaNetX MNXR96087. Closed in the default model.
- GSSG + H+ + NADPH → 2 GSH + NADP+ in the mitochondria. MAR03870 (EC 1.8.1.7), encoded by GSR. PMID 10708558, 10781871, 1154381, 12821209, 237922, 3003504, 31912, 4380255, 6170346, 8981046, 9621574. Rhea 11742, 11740; KEGG R00115; MetaNetX MNXR100098. Closed in the default model.
- 2 ATP + CO2 + H2O + NH3 → 2 ADP + carbamoyl-phosphate + 2 H+ + Pi in the mitochondria. MAR03873 (EC 6.3.4.16), encoded by CPS1. PMID 15897806, 175068, 2893372, 3886433, 4347313, 7248316. KEGG R00149; MetaNetX MNXR96884. Closed in the default model.
- 2 ATP + HCO3- + NH3 → 2 ADP + carbamoyl-phosphate + H+ + Pi in the mitochondria. MAR08654 (EC 6.3.4.16), encoded by CPS1. MetaNetX MNXR96487. Closed in the default model.
- glutamine + H2O → glutamate + H+ + NH3 in the mitochondria. MAR03892 (EC 3.5.1.2, 3.5.1.38), encoded by GLS. PMID 11015561, 11130979, 17267261, 6704422. Rhea 15890, 15889; KEGG R00256; MetaNetX MNXR100030.
- GSSG + H+ + NADPH → 2 GSH + NADP+ in the cytosol. MAR04118 (EC 1.8.1.7), encoded by GSR. PMID 10708558, 10781871, 1154381, 12821209, 237922, 3003504, 31912, 4380255, 6170346, 8981046, 9621574. Rhea 11742, 11740; KEGG R00115; MetaNetX MNXR100098.
- H2O + N-acetyl-L-asparagine → acetate + asparagine in the cytosol. MAR06969 (EC 3.5.1.15), encoded by ASPA or ACY3. PMID 10837925, 8252036. MetaNetX MNXR103711. Closed in the default model.
- asparagine + H2O → aspartate + H+ + NH3 in the cytosol. MAR04172 (EC 3.5.1.1, 3.5.1.38), encoded by ASRGL1 or ASPG. PMID 4311065, 4894450. KEGG R00485; MetaNetX MNXR96056. Closed in the default model.
- aspartate + ATP + citrulline → AMP + argininosuccinate + H+ + PPi in the cytosol. MAR03811 (EC 6.3.4.5), encoded by ASS1. PMID 12055339, 518841, 6194510, 650761, 652976, 7776957. KEGG R01954; MetaNetX MNXR95949.
- arginine + fumarate ⇌ argininosuccinate in the cytosol. MAR03813 (EC 4.3.2.1), encoded by ASL or CRCP. PMID 11092456, 12055339. KEGG R01086; MetaNetX MNXR95948.
- AKG + aspartate ⇌ glutamate + OAA in the cytosol. MAR03829 (EC 2.6.1.1), encoded by GOT1 or GOT1L1. PMID 3207426, 7499788, 7719646. KEGG R00355; MetaNetX MNXR96079.
- ATP + glutamate + NH3 → ADP + glutamine + Pi in the cytosol. MAR03890 (EC 6.3.1.2), encoded by GLUL or LGSN. PMID 11080211, 1356223, 14583610, 16213501, 7595668, 8838581, 9053810. KEGG R00253; MetaNetX MNXR100024.
- glutamine + H2O → glutamate + H+ + NH3 in the cytosol. MAR09802 (EC 3.5.1.2, 3.5.1.38), encoded by GLS2. PMID 11015561, 11130979, 17267261, 6704422. Rhea 15890, 15889; KEGG R00256; MetaNetX MNXR100030.
- AKG + alanine ⇌ glutamate + pyruvate in the cytosol. MAR03899 (EC 2.6.1.2), encoded by GPT. PMID 15663181, 2088925, 454616. Rhea 19456, 19453; KEGG R00258; MetaNetX MNXR95698.
- glutamate + H+ → 4-aminobutyrate + CO2 in the cytosol. MAR04690 (EC 4.1.1.15), encoded by GAD1 or GAD2. KEGG R00261; MetaNetX MNXR95942. Closed in the default model.
- (S)-2-aminobutanoate + AKG ⇌ 2-oxobutyrate + glutamate in the cytosol. MAR06970 (EC 2.6.1.2), encoded by GPT. PMID 6820415. MetaNetX MNXR103594.
- glutamine + pyruvate → 2-oxoglutaramate + alanine in the cytosol. MAR04196 (EC 2.6.1.15, 2.6.1.63), encoded by KYAT1. PMID 12850267, 1296212, 3003500, 4762917, 4797019, 4822504, 5059882. KEGG R00576; MetaNetX MNXR105309.
- 2-oxoglutaramate + H2O → AKG + H+ + NH3 in the cytosol. MAR04114 (EC 3.5.1.3), encoded by NIT2. PMID 3003502, 319948, 4436326, 5114531, 894284. KEGG R00269; MetaNetX MNXR105306.
- D-alanine ⇌ alanine in the cytosol. MAR07642, encoded by PLPBP. KEGG R00401; MetaNetX MNXR95693.
- aspartate + ATP + glutamine + H2O → AMP + asparagine + glutamate + H+ + PPi in the cytosol. MAR03903 (EC 6.3.5.4), encoded by ASNS. PMID 4216348. KEGG R00578; MetaNetX MNXR96059. Closed in the default model.
- aspartate → fumarate + H+ + NH3 in the cytosol. MAR03831 (EC 4.3.1.1), encoded by FH. KEGG R00490.
- D-aspartate + H2O + O2 → H+ + H2O2 + NH3 + OAA in the peroxisome. MAR07641 (EC 1.4.3.1), encoded by DDO. Rhea 12513, 12512; KEGG R00359; MetaNetX MNXR97153.
- H2O + N-acetyl-L-aspartate → acetate + aspartate in the cytosol. MAR08628 (EC 3.5.1.15), encoded by ASPA or ACY3. KEGG R00488; MetaNetX MNXR101806. Closed in the default model.

Genes: GLUD1, GLUD2, ASS1, ASL, CRCP, ALDH4A1, GOT2, GOT1, GOT1L1, FH, ASRGL1, ASPG, GSR, CPS1, GLUL, LGSN, GLS, GLS2, GPT, ASNS, GPT2, NIT2, KYAT1, AADAT, KYAT3, LDHA, GAD1, GAD2, ABAT, TAT, ASPA, ACY3, DDO, PLPBP, ASPNAT, ALDH5A1, KIAA0319

Subsystem: Alanine, aspartate and glutamate metabolism